EMBL GEMs Senegalimassilia anaerobia JC110 type strain JC110: Folate biosynthesis
Organism: Senegalimassilia anaerobia JC110 type strain JC110
3 reactions and 1 gene.
The model file names no subsystems; reactions are grouped by the subsystem or pathway that their identifiers have in BiGG, VMH, KEGG or MetaCyc, so a group may be only a fragment of its pathway.

1. Dihydroneopterin aldolase (DHNPA_1)
   Dihydroneopterin => Glycolaldehyde + 2 Amino 4 hydroxy 6 hydroxymethyl 7 8 dihydropteridine  (cytosol)

2. Dihydropteroate synthase (DHPS)
   4-Aminobenzoate + 2 Amino 4 hydroxy 6 hydroxymethyl 7 8 dihydropteridine => Dihydropteroate + H2O  (cytosol)
   Genes: folP [WP_042432468_1]

3. PABB, EC 2.6.1.85
   Chorismate + Ammonium => 4-amino-4-deoxychorismate + H2O  (cytosol)